GCA_013393365.1 (dienerlab/2026_strain_course): L-valine degradation III (oxidative Stickland reaction)
Organism: an organism or community that the file does not name
3 reactions and 1 gene.

reaction | equation | compartment | EC | gene rule | PMID
rxn00806_c0: L-Leucine:2-oxoglutarate aminotransferase | 2-Oxoglutarate + L-Leucine <=> L-Glutamate + 4MOP | cytosol | 2.6.1.42 | AP022321_1_1069 | -
rxn00903_c0: L-Valine:2-oxoglutarate aminotransferase | 2-Oxoglutarate + L-Valine <=> L-Glutamate + 3-Methyl-2-oxobutanoate | cytosol | 2.6.1.42 | AP022321_1_1069 | -
rxn01575_c0: L-Isoleucine:2-oxoglutarate aminotransferase | 2-Oxoglutarate + L-Isoleucine <=> L-Glutamate + 3MOP | cytosol | 2.6.1.42 | AP022321_1_1069 | -